One subsystem of Escherichia_33 (cgj-tang/MAMBO_MCMC_run), a genome-scale metabolic model of an organism or community that the file does not name: 16 reactions and 25 genes.
The model file names no subsystems; reactions are grouped by the subsystem or pathway that their identifiers have in BiGG, VMH, KEGG or MetaCyc, so a group may be only a fragment of its pathway.

1. glycolaldehyde:NAD+ oxidoreductase, EC 1.2.1.21
   H2O + NAD + Glycolaldehyde -> NADH + 2 H+ + Glycolate  (cytosol_0)
   Genes: kb|g.3206.peg.2048

2. (S)-2-Hydroxy-acid:oxygen 2-oxidoreductase, EC 1.1.3.15
   O2 + Glycolate -> H2O2 + Glyoxalate  (cytosol_0)
   Genes: unknown gene and (kb|g.3206.peg.2518)

3. Glyoxylate carboxy-lyase (dimerizing), EC 4.1.1.47
   2 Glyoxalate + H+ -> CO2 + Tartronate semialdehyde  (cytosol_0)
   Genes: kb|g.3206.peg.4032

4. Glycerate NAD oxidoreductase, EC 1.1.1.60
   NAD + Glycerate <-> NADH + H+ + Tartronate semialdehyde  (cytosol_0)
   Genes: (kb|g.3206.peg.252) or (kb|g.3206.peg.4366)

5. Glycerate NADP oxidoreductase, EC 1.1.1.60
   NADP + Glycerate <-> NADPH + H+ + Tartronate semialdehyde  (cytosol_0)
   Genes: (kb|g.3206.peg.252) or (kb|g.3206.peg.4366)

6. Hydroxypyruvate ketol-isomerase, EC 5.3.1.22
   Hydroxypyruvate <-> Tartronate semialdehyde  (cytosol_0)
   Genes: (kb|g.3206.peg.4620) or (kb|g.3206.peg.467)

7. 4-Hydroxy-2-oxoglutarate glyoxylate-lyase, EC 4.1.3.16, 4.1.3.42
   4-Hydroxy-2-oxoglutarate <-> Pyruvate + Glyoxalate  (cytosol_0)
   Genes: (kb|g.3206.peg.1264) and (kb|g.3206.peg.1264)

8. Isocitrate glyoxylate-lyase, EC 4.1.3.1
   Isocitrate <-> Succinate + Glyoxalate  (cytosol_0)
   Genes: kb|g.3206.peg.4069

9. R Tartrate hydro lyase, EC 4.2.1.32
   Tartrate -> H2O + Oxaloacetate  (cytosol_0)
   Genes: (kb|g.3206.peg.773) or (kb|g.3206.peg.602)

10. hydrogen-peroxide:hydrogen-peroxide oxidoreductase, EC 1.11.1.21, 1.11.1.6
   2 H2O2 -> 2 H2O + O2  (cytosol_0)
   Genes: (kb|g.3206.peg.3445) or (kb|g.3206.peg.837)

11. tartrate dehydrogenase, EC 1.1.1.93
   NAD + Tartrate <-> NADH + H+ + Oxaloglycolate  (cytosol_0)
   Genes: (kb|g.3206.peg.1582) and (kb|g.3206.peg.1582)

12. meso-Tartaric acid:NAD+ oxidoreductase, EC 1.1.1.93
   NAD + meso-Tartrate <-> NADH + H+ + Oxaloglycolate  (cytosol_0)
   Genes: (kb|g.3206.peg.1582) and (kb|g.3206.peg.1582)

13. 2-Phosphoglycolate phosphohydrolase, EC 3.1.3.18
   H2O + 2-Phosphoglycolate -> Phosphate + H+ + Glycolate  (cytosol_0)
   Genes: kb|g.3206.peg.1079

14. (3R)-3-Hydroxybutanoyl-CoA hydro-lyase, EC 4.2.1.55
   (R)-3-Hydroxybutanoyl-CoA <-> H2O + Crotonyl-CoA  (cytosol_0)
   Genes: kb|g.3206.peg.2539

15. 10-Formyltetrahydrofolate amidohydrolase, EC 3.5.1.10
   H2O + 10-Formyltetrahydrofolate -> Formate + H+ + Tetrahydrofolate  (cytosol_0)
   Genes: kb|g.3206.peg.2727

16. Formate:NAD+ oxidoreductase, EC 1.17.1.9, 1.2.1.2
   NAD + Formate -> NADH + CO2  (cytosol_0)
   Genes: (kb|g.3206.peg.2018) or (kb|g.3206.peg.122) or ((kb|g.3206.peg.2227) or (kb|g.3206.peg.4182)) or (kb|g.3206.peg.4155) or (kb|g.3206.peg.4076) or (kb|g.3206.peg.109) or (kb|g.3206.peg.986)

Subsystem: Glyoxylate and dicarboxylate metabolism